eciSM966_batch (ecModels, model): Naphthalene degradation
Organism: an organism that the file does not name
4 reactions and 1 gene.

1. 1-naphthaldehyde[c]+H2O[c]+NAD[c]<=>1-naphthoic acid[c]+H+[c]+NADH[c] (No1) (r_1087No1)
   1-naphthaldehyde + H2O + NAD + 2.1368e-07 prot_W0TA74 -> 1-naphthoic acid + H+ + NADH  (cytoplasm)
   Genes: ALDH22A1

2. 1-naphthaldehyde[c]+H2O[c]+NAD[c]<=>1-naphthoic acid[c]+H+[c]+NADH[c] (reversible) (No1) (r_1087_REVNo1)
   1-naphthoic acid + H+ + NADH + 2.6709e-06 prot_W0TA74 -> 1-naphthaldehyde + H2O + NAD  (cytoplasm)
   Genes: ALDH22A1

3. 2-naphthaldehyde[c]+H2O[c]+NAD[c]<=>2-naphthoic acid[c]+H+[c]+NADH[c] (No1) (r_1088No1)
   2-naphthaldehyde + H2O + NAD + 6.9444e-05 prot_W0TA74 -> 2-naphthoic acid + H+ + NADH  (cytoplasm)
   Genes: ALDH22A1

4. 2-naphthaldehyde[c]+H2O[c]+NAD[c]<=>2-naphthoic acid[c]+H+[c]+NADH[c] (reversible) (No1) (r_1088_REVNo1)
   2-naphthoic acid + H+ + NADH + 2.6709e-06 prot_W0TA74 -> 2-naphthaldehyde + H2O + NAD  (cytoplasm)
   Genes: ALDH22A1